Pentose and glucuronate interconversions in Listeria monocytogenes
Subsystem of Listeria_monocytogenes_SLCC_2540 (opencobra/cobratoolbox), a genome-scale metabolic model of Listeria monocytogenes. It holds 4 reactions and 9 genes.

1. L-arabinitol:NADP oxidoreductase
   NADP+ + L-arabinitol ⇌ H+ + NADPH + L-arabinose  (cytosol)
   Genes: 879089.6.peg.822 or 879089.6.peg.2344

2. Lacaldehyde reductase (R-propane-1,2-diol forming), NADPH
   H+ + NADPH + (R)-lactaldehyde ⇌ NADP+ + (R)-propane-1,2-diol  (cytosol)
   Genes: 879089.6.peg.1150

3. L-ribulose-5-phosphate 3-epimerase
   L-Ribulose 5-phosphate ⇌ L-Xylulose 5-phosphate  (cytosol)
   Genes: 879089.6.peg.1900 or 879089.6.peg.2702 or 879089.6.peg.2704 or 879089.6.peg.504 or 879089.6.peg.510

4. Rhamnulokinase
   ATP + L-xylulose ⇌ H+ + ADP + L-Xylulose 1-phosphate  (cytosol)
   Genes: 879089.6.peg.2901

Genes: 879089.6.peg.822, 879089.6.peg.2344, 879089.6.peg.1150, 879089.6.peg.1900, 879089.6.peg.2702, 879089.6.peg.2704, 879089.6.peg.504, 879089.6.peg.510, 879089.6.peg.2901